RNA degradation - Salmonella enterica subsp. enterica serovar Typhimurium UK-1
KEGG pathway sej03018
Organism: Salmonella enterica subsp. enterica serovar Typhimurium UK-1 (Prokaryotes > Bacteria > Enterobacteria > Salmonella)
Derived from the reference map by orthology, which does not show that the pathway is active here.
Class: Genetic Information Processing > Folding, sorting and degradation

The correct processing, quality control and turnover of cellular RNA molecules are critical to many aspects in the expression of genetic information. In eukaryotes, two major pathways of mRNA decay exist and both pathways are initiated by poly(A) shortening of the mRNA. In the 5' to 3' pathway, this is followed by decapping which then permits the 5' to 3' exonucleolytic degradation of transcripts. In the 3' to 5' pathway, the exosome, a large multisubunit complex, plays a key role. The exosome exists in archaeal cells, too. In bacteria, endoribonuclease E, a key enzyme involved in RNA decay and processing, organizes a protein complex called degradosome. RNase E or R interacts with the phosphate-dependent exoribonuclease polynucleotide phosphorylase, DEAD-box helicases, and additional factors in the RNA-degrading complex.

Genes:
- ygdP (STMUK_2992): dinucleoside polyphosphate hydrolase [K08311; EC 3.6.1.-]
- rne (STMUK_1153): ribonuclease E [K08300; EC 3.1.26.12]
- rhlB (STMUK_3901): ATP-dependent RNA helicase RhlB [K03732; EC 5.6.2.7]
- eno (STMUK_2941): phosphopyruvate hydratase [K01689; EC 4.2.1.11]
- pnp (STMUK_3266): polynucleotide phosphorylase/polyadenylase [K00962; EC 2.7.7.8]
- rhlE (STMUK_0825): ATP-dependent RNA helicase RhlE [K11927; EC 5.6.2.7]
- vacB (STMUK_4353): exoribonuclease R [K12573; EC 3.1.13.1]
- deaD (STMUK_3264): ATP-dependent RNA helicase DeaD [K05592; EC 5.6.2.7]
- recQ (STMUK_3943): ATP-dependent DNA helicase RecQ [K03654; EC 5.6.2.4]
- rho (STMUK_3903): transcription termination factor Rho [K03628]
- pfkA (STMUK_4047): 6-phosphofructokinase [K00850; EC 2.7.1.11]
- dnaK (STMUK_0012): molecular chaperone DnaK [K04043]
- groEL (STMUK_4315): chaperonin GroEL [K04077; EC 5.6.1.7]
- hfq (STMUK_4346): RNA-binding protein Hfq [K03666]
- ppk (STMUK_2533): polyphosphate kinase [K00937; EC 2.7.4.1]
- pcnB (STMUK_0186): poly(A) polymerase I [K00970; EC 2.7.7.19]
